EMBL GEMs Clostridium pasteurianum GL11: Energy Metabolism
Organism: Clostridium pasteurianum GL11
6 reactions and 16 genes.
The model file names no subsystems; reactions are grouped by the subsystem or pathway that their identifiers have in BiGG, VMH, KEGG or MetaCyc, so a group may be only a fragment of its pathway.

- 2 Fe3+ [extracellular space] + Ubiquinol [cytosol] → 2 Fe2+ [extracellular space] + 2 H+ [extracellular space] + Ubiquinone [cytosol]. Quinon:iron(III) oxidoreductase, no gene assigned.
- 2 H+ [cytosol] + H2 [cytosol] + Menaquinone 8 [cytosol] → Menaquinol 8 [cytosol] + 2 H+ [extracellular space]. Hydrogenase (menaquinone8: 2 protons), encoded by WP_066021103.1 and WP_066021104.1 and WP_066021105.1 and WP_066021106.1 and WP_066023447.1 and WP_066023448.1 and WP_066023449.1 and WP_066023471.1.
- FADH2 + 2 NAD+ + Ferredoxin (reduced form 4:2) ⇌ FAD + 2 NADH + Ferredoxin (oxidized form 4:2) in the cytosol. NAD:FAD oxidoreductase, encoded by WP_066022227.1 and WP_066022228.1.
- 3 H+ [cytosol] + NADH [cytosol] + Ubiquinone [cytosol] → NAD+ [cytosol] + 2 H+ [extracellular space] + Ubiquinol [cytosol]. NADH dehydrogenase, encoded by WP_066021221.1 or WP_081312444.1.
- NADH + 2 Rubredoxin oxidized → H+ + NAD+ + 2 Rubredoxin reduced in the cytosol. Rubredoxin oxidoreductase, encoded by (WP_066019882.1 and WP_066020870.1) or (WP_066020870.1 and WP_066021374.1).
- 4 H+ + O2 + 4 Rubredoxin reduced → 2 H2O + 4 Rubredoxin oxidized in the cytosol. Rubredoxin oxygen reductase, encoded by (WP_066019734.1 and WP_066019882.1) or (WP_066019734.1 and WP_066021374.1).

Genes: WP_066021103.1, WP_066021104.1, WP_066021105.1, WP_066021106.1, WP_066023447.1, WP_066023448.1, WP_066023449.1, WP_066023471.1, WP_066022227.1, WP_066022228.1, WP_066021221.1, WP_081312444.1, WP_066019882.1, WP_066020870.1, WP_066021374.1, WP_066019734.1